ATP-driven transport in an organism or community that the file does not name
Subsystem of SRR9222398.asm1 (Gibbons-Lab/2021_microbiome_course_data), a genome-scale metabolic model of an organism or community that the file does not name. It holds 12 reactions and 19 genes.
The model file names no subsystems; reactions are grouped by the subsystem or pathway that their identifiers have in BiGG, VMH, KEGG or MetaCyc, so a group may be only a fragment of its pathway.

1. L-arginine transport via ABC system, EC 3.6.3.21
   L-Arginine [extracellular space] + ATP [cytosol] + H2O [cytosol] => ADP [cytosol] + L-Arginine [cytosol] + H+ [cytosol] + Phosphate [cytosol]
   Genes: k141_151_140 or k141_151_218 or k141_25_3 or k141_26_67 or k141_57_23 or (k141_25_3 and k141_25_4) or (k141_151_140 and k141_57_21 and k141_57_23)

2. L-asparagine transport via ABC system
   L-Asparagine [extracellular space] + ATP [cytosol] + H2O [cytosol] => ADP [cytosol] + L-Asparagine [cytosol] + H+ [cytosol] + Phosphate [cytosol]
   Genes: k141_151_140 or k141_151_218 or k141_25_3 or k141_26_67 or k141_57_23

3. Glycine transport via ABC system
   ATP [cytosol] + Glycine [extracellular space] + H2O [cytosol] => ADP [cytosol] + Glycine [cytosol] + H+ [cytosol] + Phosphate [cytosol]
   Genes: k141_151_140 or k141_151_218 or k141_25_3 or k141_26_67 or k141_57_23

4. L-lysine transport via ABC system, EC 3.6.3.21
   ATP [cytosol] + H2O [cytosol] + L-Lysine [extracellular space] => ADP [cytosol] + H+ [cytosol] + L-Lysine [cytosol] + Phosphate [cytosol]
   Genes: k141_151_140 or k141_151_218 or k141_25_3 or k141_26_67 or k141_57_23

5. NAabc
   ATP [cytosol] + H2O [cytosol] + Sodium [extracellular space] => ADP [cytosol] + H+ [cytosol] + Sodium [cytosol] + Phosphate [cytosol]
   Genes: k141_101_63 or k141_112_35

6. NO3abc
   ATP [cytosol] + H2O [cytosol] + Nitrate [extracellular space] => ADP [cytosol] + H+ [cytosol] + Nitrate [cytosol] + Phosphate [cytosol]
   Genes: k141_143_10 or k141_143_9 or (k141_143_11 and k141_143_9)

7. PHEabc
   ATP [cytosol] + H2O [cytosol] + L-Phenylalanine [extracellular space] => ADP [cytosol] + H+ [cytosol] + L-Phenylalanine [cytosol] + Phosphate [cytosol]
   Genes: k141_151_140 or k141_151_218 or k141_25_3 or k141_26_67 or k141_57_23

8. Raffinose transport via ABC system (import)
   ATP [cytosol] + H2O [cytosol] + Raffinose [extracellular space] => ADP [cytosol] + H+ [cytosol] + Phosphate [cytosol] + Raffinose [cytosol]
   Genes: k141_130_10 and k141_38_37 and k141_54_16

9. L-serine transport via ABC system
   ATP [cytosol] + H2O [cytosol] + L-Serine [extracellular space] => ADP [cytosol] + H+ [cytosol] + Phosphate [cytosol] + L-Serine [cytosol]
   Genes: k141_151_140 or k141_151_218 or k141_25_3 or k141_26_67 or k141_57_23

10. L-threonine transport via ABC system
   ATP [cytosol] + H2O [cytosol] + L-Threonine [extracellular space] => ADP [cytosol] + H+ [cytosol] + Phosphate [cytosol] + L-Threonine [cytosol]
   Genes: k141_151_140 or k141_151_218 or k141_25_3 or k141_26_67 or k141_57_23 or (k141_101_48 and k141_101_49 and k141_101_50 and k141_101_51)

11. TRPabc
   ATP [cytosol] + H2O [cytosol] + L-Tryptophan [extracellular space] => ADP [cytosol] + H+ [cytosol] + Phosphate [cytosol] + L-Tryptophan [cytosol]
   Genes: k141_151_140 or k141_151_218 or k141_25_3 or k141_26_67 or k141_57_23

12. TYRabc
   ATP [cytosol] + H2O [cytosol] + L-Tyrosine [extracellular space] => ADP [cytosol] + H+ [cytosol] + Phosphate [cytosol] + L-Tyrosine [cytosol]
   Genes: k141_151_140 or k141_151_218 or k141_25_3 or k141_26_67 or k141_57_23

Genes: k141_151_140, k141_151_218, k141_25_3, k141_26_67, k141_57_23, k141_25_4, k141_57_21, k141_101_63, k141_112_35, k141_143_10, k141_143_9, k141_143_11, k141_130_10, k141_38_37, k141_54_16, k141_101_48, k141_101_49, k141_101_50, k141_101_51